Path2Models BMID000000140605: Glutathione metabolism
Organism: Legionella pneumophila (strain Paris)
11 reactions and 12 genes.
The model assigns no subsystems; reactions are grouped by the KEGG pathway of their KEGG reaction, so a group may be only a fragment of its pathway. Arrows are two-way because the pipeline did not curate directions.

1. D-glucose-6-phosphate:NADP+ 1-oxidoreductase (MNXR2456_i), EC 1.1.1.49
   H(+) + 6-O-phosphono-D-glucono-1,5-lactone + NADPH <-> NADP(+) + beta-D-glucose 6-phosphate(2-)  (intracellular)
   Genes: lpp0483

2. Isocitrate:NADP+ oxidoreductase (decarboxylating) (MNXR31729_i), EC 1.1.1.42
   CO(2) + 2-oxoglutarate + NADPH <-> NADP(+) + isocitrate(3-)  (intracellular)
   Genes: lpp0878

3. glutathione:NADP+ oxidoreductase (MNXR2826_i), EC 1.6.4.2, 1.8.1.7
   H(+) + glutathione disulfide(2-) + NADPH <-> NADP(+) + 2 glutathione  (intracellular)
   Genes: lpp0630

4. gamma-L-glutamyl-L-cysteine:glycine ligase (ADP-forming) (MNXR2832_i), EC 6.3.2.3
   H(+) + glutathione + ADP + phosphate <-> glycine + ATP + L-gamma-glutamyl-L-cysteinate(1-)  (intracellular)
   Genes: lpp1810

5. L-glutamate:L-cysteine gamma-ligase (ADP-forming) (MNXR32879_i), EC 6.3.2.2
   H(+) + L-gamma-glutamyl-L-cysteinate(1-) + ADP + phosphate <-> ATP + L-cysteine zwitterion + L-glutamate  (intracellular)
   Genes: lpp1811

6. L-cysteinylglycine dipeptidase (MNXR718_i), EC 3.4.11.1, 3.4.11.2, 3.4.11.23, 3.4.13.-, 3.4.13.18, 3.4.13.3
   H2O + L-cysteinylglycine <-> glycine + L-cysteine zwitterion  (intracellular)
   Genes: lpp1454 or lpp2855 or lpp2684 or lpp2687

7. R04951 (MNXR15854_i), EC 3.4.11.1, 3.4.11.2, 3.4.11.23, 3.4.13.-
   H2O + R-S-Cysteinylglycine <-> S-alkyl-L-cysteine + glycine  (intracellular)
   Genes: lpp1454 or lpp2855 or lpp2684 or lpp2687

8. (5-Glutamyl)-peptide:amino-acid 5-glutamyltransferase (MNXR48635_i), EC 2.3.2.2
   H2O + R-S-Glutathione <-> H(+) + R-S-Cysteinylglycine + L-glutamate  (intracellular)
   Genes: lpp0610

9. glutathione gamma-glutamylaminopeptidase (MNXR31648_i), EC 2.3.2.2, 3.4.11.4, 3.4.19.13
   H2O + glutathione <-> L-cysteinylglycine + L-glutamate  (intracellular)
   Genes: lpp0610

10. glutathione:L-amino-acid 5-glutamyltransferase (MNXR54737_i), EC 2.3.2.2
   H(+) + an L-amino acid + glutathione <-> 5-L-glutamyl amino acid + L-cysteinylglycine  (intracellular)
   Genes: lpp0610

11. RX:glutathione R-transferase (MNXR51629_i), EC 2.5.1.18
   hexyl group + R-S-Glutathione <-> glutathione + RX  (intracellular)
   Genes: lpp1883 or lpp1953